BC (cumbof/muODE): 4-coumarate degradation (aerobic)
Organism: an organism or community that the file does not name
6 reactions and 2 genes.

reaction | equation | compartment | EC | gene rule | PMID
4-Coumarate:CoA ligase (AMP-forming) | ATP + CoA + 4-Coumarate => H+ + AMP + PPi + 4-Coumaroyl-CoA | cytosol | 6.2.1.12 | CP022412_2_528 | -
Caffeate:CoA ligase (AMP-forming) | ATP + CoA + Caffeate => H+ + AMP + PPi + Caffeoyl-CoA | cytosol | 6.2.1.12 | CP022412_2_528 | -
Ferulate:CoA ligase (AMP-forming) | ATP + CoA + Ferulate => H+ + AMP + PPi + Feruloyl-CoA | cytosol | 6.2.1.34 | CP022412_2_421 or CP022412_2_528 | -
Sinapate:CoA ligase (AMP-forming) | ATP + CoA + Sinapate => H+ + AMP + PPi + Sinapoyl-CoA | cytosol | 6.2.1.12 | CP022412_2_528 | -
trans-Cinnamate:CoA ligase (AMP-forming) | ATP + CoA + (E)-Cinnamate => H+ + AMP + PPi + Cinnamoyl-CoA | cytosol | 6.2.1.12 | CP022412_2_421 or CP022412_2_528 | -
4-coumarate:CoA ligase (AMP-forming) | ATP + CoA + 5-Hydroxyferulate => AMP + PPi + 5-Hydroxyferuloyl-CoA | cytosol | 6.2.1.12 | CP022412_2_528 | -

Genes: CP022412_2_528, CP022412_2_421